One subsystem of AGORA2 Corynebacterium pseudodiphtheriticum DSM 44287, a genome-scale metabolic model of Corynebacterium pseudodiphtheriticum DSM 44287, version 2.01: 17 reactions and 21 genes.

1. 5-deoxyadenosine nuclosidase
   5-Deoxyadenosine + Water => 5-deoxyribose + Adenine  (cytosol)

2. acetylornithine transaminase, EC 2.6.1.11
   N(2)-acetyl-L-ornithine + 2-Oxoglutarate <=> 2-acetamido-5-oxopentanoate + L-glutamate  (cytosol)
   Genes: O146_RS11175

3. glutamate 5-kinase, EC 2.7.2.11
   ATP + L-glutamate => ADP + L-Glutamate 5-phosphate  (cytosol)
   Genes: O146_RS0106710

4. Glutamate-5-semialdehyde dehydrogenase, reversible, EC 1.2.1.41
   L-Glutamate 5-phosphate + proton + Nicotinamide adenine dinucleotide phosphate - reduced <=> L-Glutamate 5-semialdehyde + Nicotinamide adenine dinucleotide phosphate + hydrogenphosphate  (cytosol)
   Genes: O146_RS0106700

5. ornithine transacetylase, EC 2.3.1.35
   N(2)-acetyl-L-ornithine + L-glutamate <=> N-acetyl-L-glutamate(2-) + Ornithine  (cytosol)
   Genes: O146_RS0104900

6. acetylglutamate kinase, EC 2.7.2.8
   N-acetyl-L-glutamate(2-) + ATP => N-acetyl-L-gamma-glutamyl phosphate(3-) + ADP  (cytosol)
   Genes: O146_RS0104905

7. ornithine cyclodeaminase, EC 4.3.1.12
   Ornithine => Ammonium + L-proline  (cytosol)
   Genes: O146_RS0104880 or O146_RS12385 or O146_RS0107000 or O146_RS0105225

8. L-ProlineNADP+ 5-oxidoreductase, EC 1.5.1.2
   Nicotinamide adenine dinucleotide phosphate + L-proline <=> 1-Pyrroline-5-carboxylate + 2 proton + Nicotinamide adenine dinucleotide phosphate - reduced  (cytosol)
   Genes: O146_RS0101470

9. L-ProlineNAD+ 5-Oxidoreductase, EC 1.5.1.2, 1.5.99.8
   Nicotinamide adenine dinucleotide + L-proline => 1-Pyrroline-5-carboxylate + 2 proton + Nicotinamide adenine dinucleotide - reduced  (cytosol)
   Genes: O146_RS0101470

10. Proline Dehydrogenase, EC 1.5.-.-, 1.5.99.8
   Flavin adenine dinucleotide oxidized + L-proline => 1-Pyrroline-5-carboxylate + Flavin adenine dinucleotide reduced + proton  (cytosol)
   Genes: O146_RS0108840

11. allophanate hydrolase, EC 3.5.1.54
   Allophanate + Water + 3 proton => 2 Carbon dioxide + 2 Ammonium  (cytosol)
   Genes: O146_RS0103725 and O146_RS0103730

12. amidase, EC 3.5.1.4
   4-Guanidinobutanamide + Water => 4-Guanidinobutanoate + Ammonium  (cytosol)
   Genes: O146_RS0108800

13. amidase, EC 3.5.1.4
   Water + 2-Phenylacetamide => Ammonium + phenylacetate  (cytosol)
   Genes: O146_RS0108800

14. amidase, EC 3.5.1.4
   Acetamide + Water => Acetate + Ammonium  (cytosol)
   Genes: O146_RS0108800

15. amidase, EC 3.5.1.4
   Acrylamide + Water => acrylate + Ammonium  (cytosol)
   Genes: O146_RS0108800

16. Proline dehydrogenase (trans-4-Hydroxy-L-proline), EC 1.5.99.8
   trans-4-hydroxy-L-proline + Flavin adenine dinucleotide oxidized <=> L-1-Pyrroline-3-hydroxy-5-carboxylate + Flavin adenine dinucleotide reduced + proton  (cytosol)
   Genes: O146_RS0108840

17. urease, EC 3.5.1.5
   Water + 2 proton + Urea => Carbon dioxide + 2 Ammonium  (cytosol)
   Genes: (O146_RS0109310 and O146_RS0109320 and O146_RS0109315) or (O146_RS0109305 and O146_RS0109300 and O146_RS0109290 and O146_RS0109295)

Subsystem: Arginine and proline metabolism